# Nucleotide metabolism - Hordeum vulgare subsp. vulgare (domesticated barley)
KEGG pathway hvg01232
Organism: Hordeum vulgare subsp. vulgare (domesticated barley) (Eukaryotes > Plants > Monocots > Grass family)
The steps and any description are KEGG's general ones. This genome's genes are matched to them by orthology.
Class: Pathway map

[Deoxyribonucleotide biosynthesis, ADP/GDP/CDP/UDP => dATP/dGTP/dCTP/dUTP (module M00053, complete in this genome)]
1) ADP => dADP. dADP + Thioredoxin disulfide + H2O <=> Thioredoxin + ADP (R02017, EC 1.17.4.1). Catalysed by ribonucleoside-diphosphate reductase subunit M1: 123401811, 123407082; ribonucleoside-diphosphate reductase subunit M2: 123407608.
2) dADP <=> dATP. ATP + dADP <=> ADP + dATP (R01137, EC 2.7.4.6). Catalysed by nucleoside-diphosphate kinase: 123400132, 123439206, 123447906.
3) New starting compound: GDP => dGDP. dGDP + Thioredoxin disulfide + H2O <=> GDP + Thioredoxin (R02019, EC 1.17.4.1). Catalysed by ribonucleoside-diphosphate reductase subunit M1: 123401811, 123407082; ribonucleoside-diphosphate reductase subunit M2: 123407608.
4) dGDP <=> dGTP. ATP + dGDP <=> ADP + dGTP (R01857, EC 2.7.4.6). Catalysed by nucleoside-diphosphate kinase: 123400132, 123439206, 123447906.
5) New starting compound: CDP => dCDP. dCDP + Thioredoxin disulfide + H2O <=> Thioredoxin + CDP (R02024, EC 1.17.4.1). Catalysed by ribonucleoside-diphosphate reductase subunit M1: 123401811, 123407082; ribonucleoside-diphosphate reductase subunit M2: 123407608.
6) dCDP <=> dCTP. ATP + dCDP <=> ADP + dCTP (R02326, EC 2.7.4.6). Catalysed by nucleoside-diphosphate kinase: 123400132, 123439206, 123447906.
7) New starting compound: UDP <=> dUDP. dUDP + Thioredoxin disulfide + H2O <=> Thioredoxin + UDP (R02018, EC 1.17.4.1). Catalysed by ribonucleoside-diphosphate reductase subunit M1: 123401811, 123407082; ribonucleoside-diphosphate reductase subunit M2: 123407608.
8) dUDP <=> dUTP. ATP + dUDP <=> ADP + dUTP (R02331, EC 2.7.4.6). Catalysed by nucleoside-diphosphate kinase: 123400132, 123439206, 123447906.

[Guanine ribonucleotide biosynthesis, IMP => GDP,GTP (module M00050, complete in this genome)]
1) IMP => Xanthosine 5'-phosphate. IMP + NAD+ + H2O <=> Xanthosine 5'-phosphate + NADH + H+ (R01130, EC 1.1.1.205). Catalysed by IMP dehydrogenase: 123452510.
2) Xanthosine 5'-phosphate => GMP. ATP + Xanthosine 5'-phosphate + Ammonia <=> AMP + Diphosphate + GMP (R01230, EC 6.3.5.2). Catalysed by GMP synthase (glutamine-hydrolysing): 123401149. Alternatively: ATP + Xanthosine 5'-phosphate + L-Glutamine + H2O <=> AMP + Diphosphate + GMP + L-Glutamate (R01231, EC 6.3.5.2). Catalysed by GMP synthase (glutamine-hydrolysing): 123401149.
3) GMP <=> GDP. ATP + GMP <=> ADP + GDP (R00332, EC 2.7.4.8). Catalysed by guanylate kinase: 123446530, 123452902.
4) GDP <=> GTP. ATP + GDP <=> ADP + GTP (R00330, EC 2.7.4.6). Catalysed by nucleoside-diphosphate kinase: 123400132, 123439206, 123447906.

[Pyrimidine deoxyribonucleotide biosynthesis, UDP => dTTP (module M00938, complete in this genome)]
1) UDP <=> dUDP. Reaction R02018 (123401811, 123407082, 123407608), as in step 7 of module M00053.
2) dUDP <=> dUTP. Reaction R02331 (123400132, 123439206, 123447906), as in step 8 of module M00053.
3) dUTP => dUMP. Reaction R02100. No gene is listed for this step.
4) dUMP => dTMP. dUMP + 5,10-Methylenetetrahydrofolate <=> Dihydrofolate + dTMP (R02101, EC 2.1.1.45). Catalysed by dihydrofolate reductase / thymidylate synthase: 123428176.
5) dTMP => dTDP. ATP + dTMP <=> ADP + dTDP (R02094, EC 2.7.4.9). Catalysed by dTMP kinase: 123425079.
6) dTDP <=> dTTP. ATP + dTDP <=> ADP + dTTP (R02093, EC 2.7.4.6). Catalysed by nucleoside-diphosphate kinase: 123400132, 123439206, 123447906.

[Adenine ribonucleotide biosynthesis, IMP => ADP,ATP (module M00049, complete in this genome)]
1) IMP => N6-(1,2-Dicarboxyethyl)-AMP. GTP + IMP + L-Aspartate <=> GDP + Orthophosphate + N6-(1,2-Dicarboxyethyl)-AMP (R01135, EC 6.3.4.4). Catalysed by adenylosuccinate synthase: 123447303, 123449582, 123451028.
2) N6-(1,2-Dicarboxyethyl)-AMP => AMP. N6-(1,2-Dicarboxyethyl)-AMP <=> Fumarate + AMP (R01083, EC 4.3.2.2). Catalysed by adenylosuccinate lyase: 123448800.
3) AMP <=> ADP. ATP + AMP <=> 2 ADP (R00127, EC 2.7.4.3). Catalysed by adenylate kinase: 123395497, 123402418, 123409893, 123410365, 123411168, 123428402, 123449786; adenylate kinase: 123401295.
4) ADP <=> ATP. ATP + NDP <=> ADP + Nucleoside triphosphate (R00331, EC 2.7.4.6). Catalysed by nucleoside-diphosphate kinase: 123400132, 123439206, 123447906.

[Adenine ribonucleotide degradation, AMP => Urate (module M00958, partly present)]
1) AMP => IMP. AMP + H2O <=> IMP + Ammonia (R00181, EC 3.5.4.6). Catalysed by AMP deaminase: 123424600, 123441026.
2) IMP => Inosine. IMP + H2O <=> Inosine + Orthophosphate (R01126, EC 3.1.3.5). Catalysed by 5'/3'-nucleotidase: 123401783, 123444244.
3) From the substrate of step 1: AMP => Adenosine. AMP + H2O <=> Adenosine + Orthophosphate (R00183, EC 3.1.3.5). Catalysed by 5'/3'-nucleotidase: 123401783, 123444244.
4) Adenosine => Inosine. Reaction R01560. No gene is listed for this step.
5) Inosine <=> Hypoxanthine. Reaction R01863. No gene is listed for this step.
6) Hypoxanthine => Xanthine. Hypoxanthine + NAD+ + H2O <=> Xanthine + NADH + H+ (R01768, EC 1.17.1.4). Catalysed by xanthine dehydrogenase/oxidase: 123435585. Alternatively: Hypoxanthine + Oxygen + H2O <=> Xanthine + Hydrogen peroxide (R01769, EC 1.17.3.2). Catalysed by xanthine dehydrogenase/oxidase: 123435585.
7) Xanthine => Urate. Xanthine + NAD+ + H2O <=> Urate + NADH + H+ (R02103, EC 1.17.1.4). Catalysed by xanthine dehydrogenase/oxidase: 123435585. Alternatively: Xanthine + H2O + Oxygen <=> Urate + Hydrogen peroxide (R02107, EC 1.17.3.2). Catalysed by xanthine dehydrogenase/oxidase: 123435585.

[Pyrimidine ribonucleotide biosynthesis, UMP => UDP/UTP,CDP/CTP (module M00052, partly present)]
1) UMP <=> UDP. ATP + UMP <=> ADP + UDP (R00158, EC 2.7.4.14, 2.7.4.22). Catalysed by uridylate kinase: 123445629; UMP-CMP kinase: 123407223.
2) UDP <=> UTP. ATP + UDP <=> ADP + UTP (R00156, EC 2.7.4.6). Catalysed by nucleoside-diphosphate kinase: 123400132, 123439206, 123447906.
3) UTP => CTP. Reaction R00571 or R00573. No gene is listed for this step.
4) CTP <=> CDP. ATP + CDP <=> ADP + CTP (R00570, EC 2.7.4.6). Catalysed by nucleoside-diphosphate kinase: 123400132, 123439206, 123447906.

[Further reactions]
GMP => Guanosine. GMP + H2O <=> Guanosine + Orthophosphate (R01227, EC 3.1.3.5). Catalysed by 5'/3'-nucleotidase: 123401783, 123444244.
ADP => AMP. ADP + H2O <=> AMP + Orthophosphate (R00122, EC 3.6.1.5). Catalysed by apyrase: 123404170, 123407830, 123450774; apyrase: 123407420, 123424692, 123429067, 123447613, 123448741, 123449952.
Adenine <=> AMP. AMP + Diphosphate <=> Adenine + 5-Phospho-alpha-D-ribose 1-diphosphate (R00190, EC 2.4.2.7). Catalysed by adenine phosphoribosyltransferase: 123395406, 123401984, 123427177.
Hypoxanthine => IMP. IMP + Diphosphate <=> Hypoxanthine + 5-Phospho-alpha-D-ribose 1-diphosphate (R01132, EC 2.4.2.8). Catalysed by hypoxanthine phosphoribosyltransferase: 123408155.
GDP => GMP. GDP + H2O <=> GMP + Orthophosphate (R00328, EC 3.6.1.5). Catalysed by apyrase: 123404170, 123407830, 123450774; apyrase: 123407420, 123424692, 123429067, 123447613, 123448741, 123449952.
dGMP => Deoxyguanosine. dGMP + H2O <=> Deoxyguanosine + Orthophosphate (R01968, EC 3.1.3.5, 3.1.3.89). Catalysed by 5'/3'-nucleotidase: 123401783, 123444244; 5'-deoxynucleotidase: 123402595, 123443958.
Guanine => GMP. GMP + Diphosphate <=> Guanine + 5-Phospho-alpha-D-ribose 1-diphosphate (R01229, EC 2.4.2.8). Catalysed by hypoxanthine phosphoribosyltransferase: 123408155.
dGMP <=> dGDP. ATP + dGMP <=> ADP + dGDP (R02090, EC 2.7.4.8). Catalysed by guanylate kinase: 123446530, 123452902.
CDP => CMP. CDP + H2O <=> CMP + Orthophosphate (R00514, EC 3.6.1.5). Catalysed by apyrase: 123404170, 123407830, 123450774; apyrase: 123407420, 123424692, 123429067, 123447613, 123448741, 123449952.
Uracil => UMP. UMP + Diphosphate <=> Uracil + 5-Phospho-alpha-D-ribose 1-diphosphate (R00966, EC 2.4.2.9). Catalysed by uracil phosphoribosyltransferase: 123415151.
UMP => Uridine. UMP + H2O <=> Uridine + Orthophosphate (R00963, EC 3.1.3.5). Catalysed by 5'/3'-nucleotidase: 123401783, 123444244.
Uridine => Uracil. Uridine + H2O <=> Uracil + D-Ribose (R01080, EC 3.2.2.3). Catalysed by uridine nucleosidase: 123405537, 123408326, 123410076, 123442780.
CMP => Cytidine. CMP + H2O <=> Cytidine + Orthophosphate (R00511, EC 3.1.3.5). Catalysed by 5'/3'-nucleotidase: 123401783, 123444244.
CMP <=> CDP. ATP + CMP <=> ADP + CDP (R00512, EC 2.7.4.14). Catalysed by UMP-CMP kinase: 123407223.
Cytidine => Uridine. Cytidine + H2O <=> Uridine + Ammonia (R01878, EC 3.5.4.5). Catalysed by cytidine deaminase: 123440169.
dCMP => dUMP. dCMP + H2O <=> dUMP + Ammonia (R01663, EC 3.5.4.12). Catalysed by dCMP deaminase: 123440292.
dUMP => dUDP. ATP + dUMP <=> ADP + dUDP (R02098, EC 2.7.4.9). Catalysed by dTMP kinase: 123425079.
dUMP => Deoxyuridine. dUMP + H2O <=> Deoxyuridine + Orthophosphate (R02102, EC 3.1.3.5, 3.1.3.89). Catalysed by 5'/3'-nucleotidase: 123401783, 123444244; 5'-deoxynucleotidase: 123402595, 123443958.
Deoxyuridine => dUMP. ATP + Deoxyuridine <=> ADP + dUMP (R02099, EC 2.7.1.21). Catalysed by thymidine kinase: 123449331.
dCMP => Deoxycytidine. dCMP + H2O <=> Deoxycytidine + Orthophosphate (R01664, EC 3.1.3.5, 3.1.3.89). Catalysed by 5'/3'-nucleotidase: 123401783, 123444244; 5'-deoxynucleotidase: 123402595, 123443958.
dCMP <=> dCDP. ATP + dCMP <=> ADP + dCDP (R01665, EC 2.7.4.14). Catalysed by UMP-CMP kinase: 123407223.
Deoxycytidine => Deoxyuridine. Deoxycytidine + H2O <=> Deoxyuridine + Ammonia (R02485, EC 3.5.4.5). Catalysed by cytidine deaminase: 123440169.
dTMP => Thymidine. dTMP + H2O <=> Thymidine + Orthophosphate (R01569, EC 3.1.3.5, 3.1.3.89). Catalysed by 5'/3'-nucleotidase: 123401783, 123444244; 5'-deoxynucleotidase: 123402595, 123443958.
Thymidine => dTMP. ATP + Thymidine <=> ADP + dTMP (R01567, EC 2.7.1.21). Catalysed by thymidine kinase: 123449331.
dTDP => dTMP. dTDP + H2O <=> dTMP + Orthophosphate (R02092, EC 3.6.1.5). Catalysed by apyrase: 123404170, 123407830, 123450774; apyrase: 123407420, 123424692, 123429067, 123447613, 123448741, 123449952.
dTTP => dTDP. dTTP + H2O <=> dTDP + Orthophosphate (R02095, EC 3.6.1.5). Catalysed by apyrase: 123404170, 123407830, 123450774; apyrase: 123407420, 123424692, 123429067, 123447613, 123448741, 123449952.
dTTP => dTMP. dTTP + H2O <=> dTMP + Diphosphate (R11323, EC 3.6.1.9). Catalysed by ectonucleotide pyrophosphatase/phosphodiesterase family member 1/3: 123442878.
Adenosine <=> AMP. ATP + Adenosine <=> ADP + AMP (R00185, EC 2.7.1.20). Catalysed by adenosine kinase: 123406230.
Xanthine => Xanthosine 5'-phosphate. Xanthosine 5'-phosphate + Diphosphate <=> Xanthine + 5-Phospho-alpha-D-ribose 1-diphosphate (R02142, EC 2.4.2.8). Catalysed by hypoxanthine phosphoribosyltransferase: 123408155.
Xanthosine 5'-phosphate => Xanthosine. Xanthosine 5'-phosphate + H2O <=> Xanthosine + Orthophosphate (R02719, EC 3.1.3.5). Catalysed by 5'/3'-nucleotidase: 123401783, 123444244.
ATP => ADP. ATP + H2O <=> ADP + Orthophosphate (R00086, EC 3.6.1.15, 3.6.1.5). Catalysed by apyrase: 123404170, 123407830, 123450774; nucleoside-triphosphatase: 123449783; apyrase: 123407420, 123424692, 123429067, 123447613, 123448741, 123449952.
ATP => AMP. ATP + H2O <=> AMP + Diphosphate (R00087, EC 3.6.1.9). Catalysed by ectonucleotide pyrophosphatase/phosphodiesterase family member 1/3: 123442878.
GTP => GDP. GTP + H2O <=> GDP + Orthophosphate (R00335, EC 3.6.1.5). Catalysed by apyrase: 123404170, 123407830, 123450774; apyrase: 123407420, 123424692, 123429067, 123447613, 123448741, 123449952.
GTP => GMP. GTP + H2O <=> GMP + Diphosphate (R00426, EC 3.6.1.9). Catalysed by ectonucleotide pyrophosphatase/phosphodiesterase family member 1/3: 123442878.
UTP => UDP. UTP + H2O <=> UDP + Orthophosphate (R00159, EC 3.6.1.5). Catalysed by apyrase: 123404170, 123407830, 123450774; apyrase: 123407420, 123424692, 123429067, 123447613, 123448741, 123449952.
UTP => UMP. UTP + H2O <=> UMP + Diphosphate (R00662, EC 3.6.1.9). Catalysed by ectonucleotide pyrophosphatase/phosphodiesterase family member 1/3: 123442878.
CTP => CMP. CTP + H2O <=> CMP + Diphosphate (R00515, EC 3.6.1.9). Catalysed by ectonucleotide pyrophosphatase/phosphodiesterase family member 1/3: 123442878.
CTP => CDP. CTP + H2O <=> CDP + Orthophosphate (R00569, EC 3.6.1.5). Catalysed by apyrase: 123404170, 123407830, 123450774; apyrase: 123407420, 123424692, 123429067, 123447613, 123448741, 123449952.
XTP => Xanthosine 5'-phosphate. XTP + H2O <=> Xanthosine 5'-phosphate + Diphosphate (R02720, EC 3.6.1.66). Catalysed by XTP/dITP diphosphohydrolase: 123430155.
dIDP <=> dITP. ATP + dIDP <=> ADP + dITP (R03530, EC 2.7.4.6). Catalysed by nucleoside-diphosphate kinase: 123400132, 123439206, 123447906.
dITP => 2'-Deoxyinosine 5'-phosphate. dITP + H2O <=> 2'-Deoxyinosine 5'-phosphate + Diphosphate (R03531, EC 3.6.1.66). Catalysed by XTP/dITP diphosphohydrolase: 123430155.
2'-Deoxyinosine 5'-phosphate => Deoxyinosine. 2'-Deoxyinosine 5'-phosphate + H2O <=> Deoxyinosine + Orthophosphate (R12958, EC 3.1.3.5, 3.1.3.89). Catalysed by 5'/3'-nucleotidase: 123401783, 123444244; 5'-deoxynucleotidase: 123402595, 123443958.
ITP => IDP. ITP + H2O <=> IDP + Orthophosphate (R00719, EC 3.6.1.5). Catalysed by apyrase: 123404170, 123407830, 123450774; apyrase: 123407420, 123424692, 123429067, 123447613, 123448741, 123449952.
IDP <=> ITP. ATP + IDP <=> ADP + ITP (R00722, EC 2.7.4.6). Catalysed by nucleoside-diphosphate kinase: 123400132, 123439206, 123447906.
IDP => IMP. IDP + H2O <=> IMP + Orthophosphate (R00961, EC 3.6.1.5). Catalysed by apyrase: 123404170, 123407830, 123450774; apyrase: 123407420, 123424692, 123429067, 123447613, 123448741, 123449952.
dAMP <=> dADP. ATP + dAMP <=> ADP + dADP (R01547, EC 2.7.4.3). Catalysed by adenylate kinase: 123395497, 123402418, 123409893, 123410365, 123411168, 123428402, 123449786; adenylate kinase: 123401295.
dAMP => Deoxyadenosine. dAMP + H2O <=> Deoxyadenosine + Orthophosphate (R02088, EC 3.1.3.5, 3.1.3.89). Catalysed by 5'/3'-nucleotidase: 123401783, 123444244; 5'-deoxynucleotidase: 123402595, 123443958.

[Modules complete in this genome]
Adenine ribonucleotide biosynthesis, IMP => ADP,ATP (M00049)
Guanine ribonucleotide biosynthesis, IMP => GDP,GTP (M00050)
Deoxyribonucleotide biosynthesis, ADP/GDP/CDP/UDP => dATP/dGTP/dCTP/dUTP (M00053)
Pyrimidine deoxyribonucleotide biosynthesis, UDP => dTTP (M00938)
